One subsystem of BiGGr 562_28435, a genome-scale metabolic model of Escherichia coli (genome 562.28435): 6 reactions.

Boundary reactions, cytosol, leaves the system: S-adenosyl-4-methylthio-2-oxobutanoate; 5-deoxy-D-ribose; oxamate; ammonioacetaldehyde; p-cresol; (2R,4S)-2-methyltetrahydrofuran-2,3,3,4-tetrol.

Subsystem: Intracellular demand